One subsystem of Lahtvee2016 - Automatically generated model for S. cerevisiae - etoh60_2 (BioModels MODEL1511100007), a genome-scale metabolic model of Saccharomyces cerevisiae: 49 reactions.

- 2 acetyl-CoA ⇌ coenzyme A + acetoacetyl-CoA in the cytosol. Acetyl-CoA acetyltransferase (EC 2.3.1.9), no gene assigned.
- ATP + lauric acid + coenzyme A → AMP + lauroyl-CoA + diphosphate in the cytosol. Long-chain-fatty-acid--CoA ligase 1 (EC 6.2.1.3), no gene assigned.
- malonyl-CoA + lauroyl-CoA → coenzyme A + CO2 + 3-keto-C14-CoA in the cytosol. Elongation of fatty acids protein 1, no gene assigned.
- NADPH + 3-keto-C14-CoA → NADP(+) + 3-hydroxy-C14-CoA in the cytosol. Microsomal beta-keto-reductase (EC 1.-.-.-), no gene assigned.
- 3-hydroxy-C14-CoA → H2O + trans-2-C14-CoA in the cytosol. Model-specific reaction, involved in the elongation of fatty acids, no gene assigned.
- NADPH + trans-2-C14-CoA → NADP(+) + myristoyl-CoA in the cytosol. Enoyl reductase TSC13 (EC 1.3.1.38), no gene assigned.
- malonyl-CoA + myristoyl-CoA → coenzyme A + CO2 + 3-keto-C16-CoA in the cytosol. Elongation of fatty acids protein 1, no gene assigned.
- NADPH + 3-keto-C16-CoA → NADP(+) + 3-hydroxy-C16-CoA in the cytosol. Microsomal beta-keto-reductase (EC 1.-.-.-), no gene assigned.
- 3-hydroxy-C16-CoA → H2O + trans-2-C16-CoA in the cytosol. Model-specific reaction, involved in the elongation of fatty acids, no gene assigned.
- NADPH + trans-2-C16-CoA → NADP(+) + palmitoyl-CoA in the cytosol. Enoyl reductase TSC13 (EC 1.3.1.38), no gene assigned.
- malonyl-CoA + palmitoyl-CoA → coenzyme A + CO2 + 3-keto-C18-CoA in the cytosol. Elongation of fatty acids protein 2, no gene assigned.
- NADPH + 3-keto-C18-CoA → NADP(+) + 3-hydroxy-C18-CoA in the cytosol. Microsomal beta-keto-reductase (EC 1.-.-.-), no gene assigned.
- 3-hydroxy-C18-CoA → H2O + trans-2-C18-CoA in the cytosol. Model-specific reaction, involved in the elongation of fatty acids, no gene assigned.
- NADPH + trans-2-C18-CoA → NADP(+) + octadecanoyl-CoA in the cytosol. Enoyl reductase TSC13 (EC 1.3.1.38), no gene assigned.
- malonyl-CoA + octadecanoyl-CoA → coenzyme A + CO2 + 3-keto-C20-CoA in the cytosol. Elongation of fatty acids protein 2, no gene assigned.
- NADPH + 3-keto-C20-CoA → NADP(+) + 3-hydroxy-C20-CoA in the cytosol. Microsomal beta-keto-reductase (EC 1.-.-.-), no gene assigned.
- 3-hydroxy-C20-CoA → H2O + trans-2-C20-CoA in the cytosol. Model-specific reaction, involved in the elongation of fatty acids, no gene assigned.
- NADPH + trans-2-C20-CoA → NADP(+) + C20-CoA in the cytosol. Enoyl reductase TSC13 (EC 1.3.1.38), no gene assigned.
- malonyl-CoA + C20-CoA → coenzyme A + CO2 + 3-keto-C22-CoA in the cytosol. Elongation of fatty acids protein 2, no gene assigned.
- NADPH + 3-keto-C22-CoA → NADP(+) + 3-hydroxy-C22-CoA in the cytosol. Microsomal beta-keto-reductase (EC 1.-.-.-), no gene assigned.
- 3-hydroxy-C22-CoA → H2O + trans-2-C22-CoA in the cytosol. Model-specific reaction, involved in the elongation of fatty acids, no gene assigned.
- NADPH + trans-2-C22-CoA → NADP(+) + C22-CoA in the cytosol. Enoyl reductase TSC13 (EC 1.3.1.38), no gene assigned.
- malonyl-CoA + C22-CoA → coenzyme A + CO2 + 3-keto-C24-CoA in the cytosol. Elongation of fatty acids protein 2, no gene assigned.
- NADPH + 3-keto-C24-CoA → NADP(+) + 3-hydroxy-C24-CoA in the cytosol. Microsomal beta-keto-reductase (EC 1.-.-.-), no gene assigned.
- 3-hydroxy-C24-CoA → H2O + trans-2-C24-CoA in the cytosol. Model-specific reaction, involved in the elongation of fatty acids, no gene assigned.
- NADPH + trans-2-C24-CoA → NADP(+) + C24-CoA in the cytosol. Enoyl reductase TSC13 (EC 1.3.1.38), no gene assigned.
- malonyl-CoA + C24-CoA → coenzyme A + CO2 + 3-keto-C26-CoA in the cytosol. Elongation of fatty acids protein 2, no gene assigned.
- NADPH + 3-keto-C26-CoA → NADP(+) + 3-hydroxy-C26-CoA in the cytosol. Microsomal beta-keto-reductase (EC 1.-.-.-), no gene assigned.
- 3-hydroxy-C26-CoA → H2O + trans-2-C26-CoA in the cytosol. Model-specific reaction, involved in the elongation of fatty acids, no gene assigned.
- NADPH + trans-2-C26-CoA → NADP(+) + C26-CoA in the cytosol. Enoyl reductase TSC13 (EC 1.3.1.38), no gene assigned.
- octadecanoyl-CoA + 0.5 O2 → H2O + octadecanoyl-9-ene-CoA in the cytosol. Acyl-CoA desaturase 1 (EC 1.14.19.1), no gene assigned.
- 0.00829 decanoyl-CoA + 0.00828 lauroyl-CoA + 0.0192 myristoyl-CoA + 0.154 palmitoyl-CoA + 0.0375 octadecanoyl-CoA + 0.00573 tetradecanoyl-9-ene-CoA + 0.605 hexadecanoyl-9-ene-CoA + 0.162 octadecanoyl-9-ene-CoA → acyl CoAs in the cytosol. Model-specific reaction, pools acyl-CoAs, no gene assigned.
- palmitoyl-CoA + 0.5 O2 → H2O + hexadecanoyl-9-ene-CoA in the cytosol. Acyl-CoA desaturase 1 (EC 1.14.19.1), no gene assigned.
- myristoyl-CoA + 0.5 O2 → H2O + tetradecanoyl-9-ene-CoA in the cytosol. Acyl-CoA desaturase 1 (EC 1.14.19.1), no gene assigned.
- ATP + myristic acid + coenzyme A → AMP + myristoyl-CoA + diphosphate in the cytosol. Long-chain-fatty-acid--CoA ligase 1 (EC 6.2.1.3), no gene assigned.
- ATP + palmitic acid + coenzyme A → AMP + palmitoyl-CoA + diphosphate in the cytosol. Long-chain-fatty-acid--CoA ligase 1 (EC 6.2.1.3), no gene assigned.
- ATP + stearic acid + coenzyme A → AMP + octadecanoyl-CoA + diphosphate in the cytosol. Long-chain-fatty-acid--CoA ligase 3 (EC 6.2.1.3), no gene assigned.
- ATP + coenzyme A + hexadecanoyl-9-ene acid → AMP + diphosphate + hexadecanoyl-9-ene-CoA in the cytosol. Long-chain-fatty-acid--CoA ligase 4 (EC 6.2.1.3), no gene assigned.
- ATP + oleic acid + coenzyme A → AMP + diphosphate + octadecanoyl-9-ene-CoA in the cytosol. Long-chain-fatty-acid--CoA ligase 4 (EC 6.2.1.3), no gene assigned.
- ATP + coenzyme A + tetradecanoyl-9-ene acid → AMP + diphosphate + tetradecanoyl-9-ene-CoA in the cytosol. Long-chain-fatty-acid--CoA ligase 4 (EC 6.2.1.3), no gene assigned.
- acetyl-CoA + carnitinium → coenzyme A + O-acetylcarnitine in the cytosol. Carnitine acetyltransferase (EC 2.3.1.-), no gene assigned.
- NADPH [mitochondria] + trans-but-2-enoyl-[acp] [mitochondria] ⇌ NADP(+) [mitochondria] + butyryl-[acp] [cytosol]. Enoyl-[acyl-carrier protein] reductase [NADPH, B-specific], mitochondrial (EC 1.3.1.10), no gene assigned.
- NADPH + trans-hex-2-enoyl-[acp] ⇌ NADP(+) + hexanoyl-[acp] in the mitochondria. Enoyl-[acyl-carrier protein] reductase [NADPH, B-specific], mitochondrial (EC 1.3.1.10), no gene assigned.
- NADPH + trans-oct-2-enoyl-[acp] ⇌ NADP(+) + octanoyl-[acp] in the mitochondria. Enoyl-[acyl-carrier protein] reductase [NADPH, B-specific], mitochondrial (EC 1.3.1.10), no gene assigned.
- NADPH + trans-dec-2-enoyl-[acp] ⇌ NADP(+) + decanoyl-[acp] in the mitochondria. Enoyl-[acyl-carrier protein] reductase [NADPH, B-specific], mitochondrial (EC 1.3.1.10), no gene assigned.
- NADPH + trans-dodec-2-enoyl-[acp] ⇌ NADP(+) + dodecanoyl-[acp] in the mitochondria. Enoyl-[acyl-carrier protein] reductase [NADPH, B-specific], mitochondrial (EC 1.3.1.10), no gene assigned.
- NADPH + trans-tetradec-2-enoyl-[acp] ⇌ NADP(+) + tetradecanoyl-[acp] in the mitochondria. Enoyl-[acyl-carrier protein] reductase [NADPH, B-specific], mitochondrial (EC 1.3.1.10), no gene assigned.
- NADPH + trans-hexadec-2-enoyl-[acp] ⇌ NADP(+) + hexadecanoyl-[acp] in the mitochondria. Enoyl-[acyl-carrier protein] reductase [NADPH, B-specific], mitochondrial (EC 1.3.1.10), no gene assigned.
- NADPH + trans-octadec-2-enoyl-[acp] ⇌ NADP(+) + stearoyl-[acp] in the mitochondria. Enoyl-[acyl-carrier protein] reductase [NADPH, B-specific], mitochondrial (EC 1.3.1.10), no gene assigned.

Subsystem: Fatty acid biosynthesis